One subsystem of Achromobacter xylosoxidans DC32_G1318 (cristalzucsd/Achromobacter_xylosoxidans), a genome-scale metabolic model of Achromobacter xylosoxidans: 11 reactions and 23 genes.
The model file names no subsystems; reactions are grouped by the subsystem or pathway that their identifiers have in BiGG, VMH, KEGG or MetaCyc, so a group may be only a fragment of its pathway.

1. Fumarate reductase, EC 1.3.99.1
   Fumarate + 2-Demethylmenaquinol 8 → 2-Demethylmenaquinone 8 + Succinate  (cytoplasm)
   Genes: fig|85698.284.peg.5560 or fig|85698.284.peg.460 or fig|85698.284.peg.460

2. Succinyl-CoA synthetase (ADP-forming), EC 6.2.1.5
   ATP + Succinate + CoA ⇌ ADP + Phosphate + Succinyl-CoA  (cytoplasm)
   Genes: fig|85698.284.peg.4302 and fig|85698.284.peg.4301

3. Fumarase, EC 4.2.1.2
   Fumarate + H2O ⇌ L-Malate  (cytoplasm)
   Genes: fig|85698.284.peg.5174 or fig|85698.284.peg.5174 or fig|85698.284.peg.5174

4. Malate dehydrogenase, EC 1.1.1.37, 1.1.1.299
   NAD+ + L-Malate ⇌ H+ + Oxaloacetate + NADH  (cytoplasm)
   Genes: fig|85698.284.peg.5631 or fig|85698.284.peg.4533 or fig|85698.284.peg.1479 or fig|85698.284.peg.3362

5. Citrate synthase, EC 2.3.3.16, 2.3.3.1, 2.3.3.3
   Acetyl-CoA + H2O + Oxaloacetate → H+ + Citrate + CoA  (cytoplasm)
   Genes: fig|85698.284.peg.4526

6. Aconitase (half-reaction A, Citrate hydro-lyase), EC 4.2.1.3
   Citrate ⇌ H2O + Cis-Aconitate  (cytoplasm)
   Genes: fig|85698.284.peg.3767 or fig|85698.284.peg.1442 or fig|85698.284.peg.1053

7. Aconitase (half-reaction B, Isocitrate hydro-lyase), EC 4.2.1.3
   H2O + Cis-Aconitate ⇌ Isocitrate  (cytoplasm)
   Genes: fig|85698.284.peg.3767 or fig|85698.284.peg.1442 or fig|85698.284.peg.1053

8. Isocitrate dehydrogenase (NADP), EC 1.1.1.42
   NADP+ + Isocitrate ⇌ 2-Oxoglutarate + NADPH + CO2  (cytoplasm)
   Genes: fig|85698.284.peg.2566 or fig|85698.284.peg.4847

9. 2-Oxogluterate dehydrogenase, EC 1.2.1.52, 2.3.1.61, 1.8.1.4, 1.2.4.2
   2-Oxoglutarate + NAD+ + CoA → NADH + CO2 + Succinyl-CoA  (cytoplasm)
   Genes: fig|85698.284.peg.4515 or fig|85698.284.peg.4514 or (fig|85698.284.peg.4513 and fig|85698.284.peg.1933 and fig|85698.284.peg.1985 and fig|85698.284.peg.2231 and fig|85698.284.peg.494)

10. Malate dehydrogenase (ubiquinone 8 as acceptor)
   L-Malate + Ubiquinone-8 → Ubiquinol-8 + Oxaloacetate  (cytoplasm)
   Genes: fig|85698.284.peg.2507

11. Malate oxidase, EC 1.1.5.4
   O2 + L-Malate → Hydrogen peroxide + Oxaloacetate  (cytoplasm)
   Genes: fig|85698.284.peg.2507

Genes: fig|85698.284.peg.4526, fig|85698.284.peg.2566, fig|85698.284.peg.4847, fig|85698.284.peg.5560, fig|85698.284.peg.460, fig|85698.284.peg.5631, fig|85698.284.peg.4533, fig|85698.284.peg.1479, fig|85698.284.peg.3362, fig|85698.284.peg.5174, fig|85698.284.peg.4515, fig|85698.284.peg.4514, fig|85698.284.peg.4513, fig|85698.284.peg.1933, fig|85698.284.peg.1985, fig|85698.284.peg.2231, fig|85698.284.peg.494, fig|85698.284.peg.2507, fig|85698.284.peg.4302, fig|85698.284.peg.4301, fig|85698.284.peg.3767, fig|85698.284.peg.1442, fig|85698.284.peg.1053

Subsystem: Citric Acid Cycle